One subsystem of 1285.5 (emmamglass/ProbioticsAndWomensHealth), a genome-scale metabolic model of Staphylococcus intermedius: 3 reactions and 2 genes.
The model file names no subsystems; reactions are grouped by the subsystem or pathway that their identifiers have in BiGG, VMH, KEGG or MetaCyc, so a group may be only a fragment of its pathway.
The model names genes by KEGG entries, such as ssp:SSP0383. These are probably homologs, not this organism's own genes.

reaction | equation | compartment | EC | gene rule | PMID
4-Methylcatechol:oxygen 2,3-oxidoreductase(decyclizing) | 4-Methylcatechol + O2 → 2-Hydroxy-5-methyl-cis,cis-muconic semialdehyde + H+ | cytosol | 1.13.11.2 | ssp:SSP0383 | -
3-Methylcatechol:oxygen 2,3-oxidoreductase(decyclizing) | 3-Methylcatechol + O2 → 2-Hydroxy-6-oxo-hept-2,4-dienoate + H+ | cytosol | 1.13.11.2 | ssp:SSP0383 | -
2-Hydroxy-5-Methyl-Cis,Cis-Muconate 2-Oxo-5-Methyl-Cis-Muconate Isomerase | 2-Hydroxy-5-methyl-cis,cis-muconate ⇌ 2-Oxo-5-methyl-cis-muconate | cytosol | 5.3.2.- | ssd:SPSINT_1092 | -

Genes: ssp:SSP0383, ssd:SPSINT_1092

Subsystem: Xylene degradation